Lipopolysaccharide biosynthesis in Bacillus thuringiensis HD 789
Subsystem of AGORA2 Bacillus thuringiensis HD 789, a genome-scale metabolic model of Bacillus thuringiensis HD 789, version 2.01. It holds 3 reactions and 3 genes.

1. D-glycero-D-manno-heptose 1,7-bisphosphate phosphatase (GMHEPPA), EC 3.1.3.82, 3.1.3.83
   D-Glycero-D-manno-heptose 1,7-bisphosphate + H2O → D-Glycero-D-manno-heptose 1-phosphate + phosphate  (cytosol)
   Genes: BTF1_RS08335
   MetaNetX MNXR2786

2. 3-deoxy-manno-octulosonate cytidylyltransferase (KDOCT2), EC 2.7.7.38
   CTP + 3-Deoxy-D-manno-2-octulosonate → CMP-3-deoxy-D-manno-octulosonate + Diphosphate  (cytosol)
   Genes: BTF1_RS14560
   MetaNetX MNXR69298

3. dTDP-4-dehydrorhamnose reductase, reversible (TDPDRRr), EC 1.1.1.133
   dTDP-4-dehydro-6-deoxy-L-mannose(2-) + H+ + NADPH ⇌ dTDP-L-rhamnose + NADP+  (cytosol)
   Genes: BTF1_RS03855
   MetaNetX MNXR69950